One subsystem of AGORA2 Salmonella enterica subsp enterica serovar Enteritidis str 18569, a genome-scale metabolic model of Salmonella enterica subsp enterica serovar Enteritidis str 18569, version 2.01: 36 reactions and 30 genes.

reaction | equation | compartment | EC | gene rule | PMID
Cobinamide adenyltransferase | ATP + Cobinamide + H+ ⇌ Adenosyl cobinamide + triphosphate(5-) | cytosol | 2.5.1.17 | SEE18569_RS12190 | -
Adenosyl cobinamide kinase | Adenosyl cobinamide + ATP → Adenosyl cobinamide phosphate + ADP + H+ | cytosol | 2.7.1.156 | SEE18569_RS08490 or (WP_000951810.1 or SEE18569_RS18465) | -
Adenosyl cobinamide phosphate guanyltransferase | Adenosyl cobinamide phosphate + GTP + H+ → Adenosine-GDP-cobinamide + Diphosphate | cytosol | 2.7.1.156 | 696867.3.924_35.peg | -
Adenosylcobalamin 5-phosphate synthase | Adenosine-GDP-cobinamide + N1-(alpha-D-ribosyl)-5,6-dimethylbenzimidazole → Adenosylcobalamin + GMP + H+ | cytosol | 3.1.3.73 | 696867.3.923_37.peg | -
Adenosyl cobinamide kinase (GTP) | Adenosyl cobinamide + GTP → Adenosyl cobinamide phosphate + GDP + H+ | cytosol | 2.7.1.156 | SEE18569_RS08490 or (WP_000951810.1 or SEE18569_RS18465) | -
NADH cobIIalamin oxidoreductase | 2 Cob(I)alamin + H+ + NAD+ ⇌ 2 Cob(II)alamin + NADH | cytosol | 1.16.1.4 | SEE18569_RS08315 | -
precorrin-3B C17-methyltransferase | S-Adenosyl-L-methionine + cobalt-precorrin 3 → S-Adenosyl-L-homocysteine + cobalt-precorrin 4 | cytosol | 2.1.1.131 | 696867.3.933_9.peg or 696867.3.934_9.peg | -
S adenosyl L methionine precorrin 1 C methyltransferase | S-Adenosyl-L-methionine + Precorrin 1 ⇌ S-Adenosyl-L-homocysteine + dihydrosirohydrochlorin | cytosol | - | SEE18569_RS01785 | -
S adenosyl L methionine uroporphyrinogen III C methyltransferase | S-Adenosyl-L-methionine + Uroporphyrinogen III ⇌ S-Adenosyl-L-homocysteine + H+ + Precorrin 1 | cytosol | - | SEE18569_RS01785 | -
precorrin-2 C20-methyltransferase | S-Adenosyl-L-methionine + dihydrosirohydrochlorin → S-Adenosyl-L-homocysteine + H+ + Precorrin 3 A | cytosol | 2.1.1.130 | 696867.3.930.peg | -
sirohydrochlorin dehydrogenase (NAD) | dihydrosirohydrochlorin + NAD+ → H+ + NADH + sirohydrochlorin | cytosol | 1.3.1.76, 2.1.1.107 | 696867.3.4770_1_2.peg or 696867.3.4770_1_2.peg | -
sirohydrochlorin cobaltochelatase, irreversible | Co2+ + sirohydrochlorin → cobalt-precorrin 2 + H+ | cytosol | 4.99.1.3 | 696867.3.931_3.peg | -
sirohydrochlorin ferrochelatase | Fe2+ + sirohydrochlorin → 3 H+ + Siroheme | cytosol | 2.1.1.107, 1.3.1.76, 4.99.1.4 | SEE18569_RS01785 or SEE18569_RS08455 | -
precorrin-4 C11-methyltransferase | S-Adenosyl-L-methionine + cobalt-precorrin 4 → S-Adenosyl-L-homocysteine + cobalt-precorrin 5 + H+ | cytosol | 2.1.1.133 | - | -
precorrin-5 C1-methyltransferase | S-Adenosyl-L-methionine + cobalt-precorrin 5 + H2O → Acetaldehyde + S-Adenosyl-L-homocysteine + cobalt-precorrin 6 + H+ | cytosol | 2.1.1.- | - | -
precorrin-6A reductase | cobalt-precorrin 6 + H+ + NADPH → cobalt-dihydro-precorrin 6 + NADP+ | cytosol | 1.3.1.54 | 696867.3.932_15.peg | -
precorrin-6Y C5,15-methyltransferase (decarboxylating) | 2 S-Adenosyl-L-methionine + cobalt-dihydro-precorrin 6 → 2 S-Adenosyl-L-homocysteine + CO2 + cobalt-precorrin 8 + H+ | cytosol | 2.1.1.132 | 696867.3.937_21.peg | -
precorrin-8X methylmutase | cobalt-precorrin 8 ⇌ Cobyrinate | cytosol | 5.4.1.2 | 696867.3.939_24.peg | -
Cob(II)yrinate a,c-diamide synthase (glutamine-hydrolysing) | 2 ATP + Cobyrinate + 2 L-glutamine + H2O → 2 ADP + Cob(II)yrinate a,c diamide + 2 L-glutamate + H+ + Diphosphate | cytosol | 6.3.1.- | 696867.3.941_27.peg | -
cob(II)yrinic acid a,c-diamide reductase | 2 Cob(II)yrinate a,c diamide + NADH → 2 Cob(I)yrinate a,c diamide + H+ + NAD+ | cytosol | 1.16.8.1 | - | -
cob(I)yrinic acid a,c-diamide adenosyltransferase | ATP + Cob(I)yrinate a,c diamide + H+ → Adenosyl cobyrinate diamide + triphosphate(5-) | cytosol | 2.5.1.17 | 696867.3.1637_31.peg or 696867.3.2229_31.peg | -
adenosylcobyric acid synthase (glutamine-hydrolysing) | Adenosyl cobyrinate diamide + 4 ATP + 4 L-glutamine + 4 H2O → adenosyl-cobyric acid + 4 ADP + 4 L-glutamate + 4 H+ + 4 phosphate | cytosol | 6.3.5.10 | 696867.3.925.peg | -
adenosylcobinamide-phosphate synthase | adenosyl-cobyric acid + 1-Aminopropan-2-ol + ATP → Adenosyl cobinamide + ADP + H+ + phosphate | cytosol | 6.3.1.10 | 696867.3.2518.peg | -
adenosylcobinamide-phosphate synthase | adenosyl-cobyric acid + D-1-Aminopropan-2-ol O-phosphate + ATP → Adenosyl cobinamide phosphate + ADP + H+ + phosphate | cytosol | 6.3.1.10 | 696867.3.940_33.peg | -
Precorrin-5 C1-methyltransferase, step 2 | S-Adenosyl-L-methionine + Cobalt-precorrin-5b → S-Adenosyl-L-homocysteine + cobalt-precorrin 6 | cytosol | - | 696867.3.938_13.peg | -
Oxygen Independent coproporphyrinogen-III oxidase | 2 S-Adenosyl-L-methionine + Coproporphyrinogen III → 2 CO2 + 2 5-Deoxyadenosine + 2 L-methionine + Protoporphyrinogen IX | cytosol | 1.3.99.22 | SEE18569_RS21890 | -
protoporphyrinogen oxidase (anaerobic) | 3 Fumarate + Protoporphyrinogen IX → Protoporphyrin + 3 Succinate | cytosol | 1.3.3.4 | SEE18569_RS21975 | -
L threonine kinase | ATP + L-threonine → ADP + H+ + L-Threonine O-3-phosphate | cytosol | 2.7.1.177 | - | -
threonine-phosphate decarboxylase | H+ + L-Threonine O-3-phosphate → D-1-Aminopropan-2-ol O-phosphate + CO2 | cytosol | 4.1.1.81 | 696867.3.31.peg | -
precorrin-3B C17-methyltransferase | S-Adenosyl-L-methionine + Precorrin 3B → S-Adenosyl-L-homocysteine + 3 H+ + Precorrin 4 | cytosol | 2.1.1.131 | 696867.3.933_9.peg or 696867.3.934_9.peg | -
precorrin-4 C11-methyltransferase | S-Adenosyl-L-methionine + Precorrin 4 → S-Adenosyl-L-homocysteine + H+ + Precorrin 5 | cytosol | 2.1.1.133 | 696867.3.935.peg | -
precorrin-6A reductase | H+ + NADPH + Precorrin 6A → NADP+ + Precorrin 6B | cytosol | 1.3.1.54 | 696867.3.932_15.peg | -
precorrin-6Y C5,15-methyltransferase (decarboxylating) | 2 S-Adenosyl-L-methionine + Precorrin 6B → 2 S-Adenosyl-L-homocysteine + CO2 + 2 H+ + Precorrin 8 | cytosol | 2.1.1.132 | 696867.3.936_17.peg | -
precorrin-8X methylmutase | H+ + Precorrin 8 → Hydrogenobyrinate | cytosol | 5.4.1.2 | 696867.3.939_24.peg | -
Hydrogenobyrinate  <=> Hydrogenobyrinate a,c diamide | 2 ATP + 2 L-glutamine + H2O + Hydrogenobyrinate → 2 ADP + 2 L-glutamate + H+ + Hydrogenobyrinate a,c diamide + Diphosphate | cytosol | 6.3.5.9, 6.3.5.11 | 696867.3.941_27.peg | -
alpha-ribazole 5-phosphate phosphatase | N1-(5-Phospho-alpha-D-ribosyl)-5,6-dimethylbenzimidazole + H2O → phosphate + N1-(alpha-D-ribosyl)-5,6-dimethylbenzimidazole | cytosol | 3.1.3.- | SEE18569_RS15860 | -

Genes: 696867.3.924_35.peg, 696867.3.2518.peg, 696867.3.940_33.peg, 696867.3.925.peg, SEE18569_RS08490, WP_000951810.1, SEE18569_RS18465, 696867.3.923_37.peg, SEE18569_RS12190, SEE18569_RS08315, 696867.3.933_9.peg, 696867.3.934_9.peg, 696867.3.938_13.peg, 696867.3.937_21.peg, 696867.3.932_15.peg, 696867.3.939_24.peg, SEE18569_RS21890, 696867.3.1637_31.peg, 696867.3.2229_31.peg, 696867.3.941_27.peg, SEE18569_RS01785, 696867.3.935.peg, 696867.3.930.peg, 696867.3.936_17.peg, SEE18569_RS21975, SEE18569_RS15860, 696867.3.931_3.peg, 696867.3.4770_1_2.peg, SEE18569_RS08455, 696867.3.31.peg

Subsystem: Vitamin B12 metabolism